One subsystem of Path2Models BMID000000142834, a genome-scale metabolic model of Sulfolobus solfataricus (strain 98/2): 7 reactions and 12 genes.
The model assigns no subsystems; reactions are grouped by the KEGG pathway of their KEGG reaction, so a group may be only a fragment of its pathway. Arrows are two-way because the pipeline did not curate directions.

1. 1D-myo-inositol-3-phosphate lyase (isomerizing), EC 5.5.1.4
   beta-D-glucose 6-phosphate(2-) <-> 1D-myo-inositol 3-phosphate(2-)  (intracellular)
   Genes: Ssol_1307 or Ssol_1868

2. 1D-myo-Inositol 3-phosphate phosphohydrolase, EC 3.1.3.25
   H2O + 1D-myo-inositol 3-phosphate(2-) <-> myo-inositol + phosphate  (intracellular)
   Genes: Ssol_0224

3. dTDP-6-deoxy-L-talose:NADP+ 4-oxidoreductase, EC 1.1.1.133, 1.1.1.134
   H(+) + dTDP-4-dehydro-6-deoxy-L-mannose(2-) + NADPH <-> NADP(+) + dTDP-6-deoxy-beta-L-mannose  (intracellular)
   Genes: Ssol_2507 or Ssol_2888

4. dTDP-4-dehydro-6-deoxy-D-glucose 3,5-epimerase, EC 5.1.3.13
   dTDP-4-dehydro-6-deoxy-L-mannose(2-) <-> dTDP-4-dehydro-6-deoxy-alpha-D-glucose  (intracellular)
   Genes: Ssol_2506 or Ssol_2730

5. dTDPglucose 4,6-hydro-lyase, EC 4.2.1.46
   H2O + dTDP-4-dehydro-6-deoxy-alpha-D-glucose <-> dTDP-alpha-D-glucose  (intracellular)
   Genes: Ssol_2509 or Ssol_2546

6. dTTP:alpha-D-glucose-1-phosphate thymidylyltransferase, EC 2.7.7.24, 2.7.7.33
   H(+) + diphosphate(3-) + dTDP-alpha-D-glucose <-> H(+) + dTTP(3-) + alpha-D-glucose 1-phosphate(2-)  (intracellular)
   Genes: Ssol_1356 or Ssol_2508

7. alpha-D-Glucose 1-phosphate 1,6-phosphomutase, EC 5.4.2.2, 5.4.2.5
   beta-D-glucose 6-phosphate(2-) <-> alpha-D-glucose 1-phosphate(2-)  (intracellular)
   Genes: Ssol_1188

Subsystem: Streptomycin biosynthesis